A KEGG organism pathway
Organism: Prosthecochloris sp. HL-130-GSB (Prokaryotes > Bacteria > Chlorobiota > Prosthecochloris)
Derived from the reference map by orthology, which does not show that the pathway is active here.

Reactions
Nitrogen => Ammonia. 16 ATP + Nitrogen + 8 Reduced ferredoxin + 8 H+ + 16 H2O <=> 16 Orthophosphate + 16 ADP + 8 Oxidized ferredoxin + 2 Ammonia + Hydrogen (R05185, EC 1.18.6.1). Catalysed by nitrogenase molybdenum-iron protein alpha chain: B9H02_03565; nitrogenase molybdenum-iron protein beta chain: B9H02_03560.

The pathway described above: Nitrogen cycle - Prosthecochloris sp. HL-130-GSB
KEGG pathway prs01310
Class: Pathway map

This map is essentially the same as map00910 Nitrogen metabolism, but an emphasis here is how chemical compounds are transformed as a biogeochemical cycle and how different microorganisms are involved in specific transformation processes represented by KEGG module M numbers. They include: nitrogen fixation of converting atmospheric nitrogen to ammonia by diazotrophs, such as Rhizobium and Klebsiella, nitrification or oxidation of ammonia to nitrite and nitrate by denitrifying bacteria, such as Nitrosospira, denitrification or reduction of nitrate ultimately to molecular nitrogen by denitrifying bacteria, such as Pseudomonas, dissimilatory nitrate reduction from nitrate to ammonia by many bacteria including Enterobacteria, and annamox or anaerobic ammonium oxidation for conversion of nitrite and ammonium ion directly to molecular nitrogen by certain Planctomycetota. In the nitrogen cycle, eukaryotes are involved only in the energy-consuming assimilatory nitrate reduction. More details of organism groups responsible for each transformation step can be viewed from Taxonomy mapping.
